One subsystem of Model Exported from COBRA Toolbox (hongzhonglu/yeast_GEM_multi_omics_analysis), a genome-scale metabolic model of Saccharomyces cerevisiae S288C: 10 reactions and 8 genes.

1. 4-amino-4-deoxychorismate synthase
   chorismate + L-glutamine => 4-amino-4-deoxychorismate + L-glutamate  (cytoplasm)
   Genes: ABZ1

2. 4-aminobenzoate synthase
   4-amino-4-deoxychorismate => 4-aminobenzoate + H+ + pyruvate  (cytoplasm)
   Genes: ABZ2

3. dihydrofolate synthase
   7,8-dihydropteroate + ATP + L-glutamate => ADP + dihydrofolic acid + H+ + phosphate  (cytoplasm)
   Genes: FOL3
   Note: MetaNetX ID curated (PR #220)

4. dihydrofolate reductase
   dihydrofolic acid + H+ + NADPH => NADP(+) + THF  (cytoplasm)
   Genes: DFR1

5. dihydroneopterin aldolase
   7,8-dihydroneopterin => 2-amino-6-(hydroxymethyl)-7,8-dihydropteridin-4-ol + glycolaldehyde  (cytoplasm)
   Genes: FOL1

6. dihydropteroate synthase
   2-amino-6-(hydroxymethyl)-7,8-dihydropteridin-4-ol + 4-aminobenzoate => 7,8-dihydropteroate + H2O  (cytoplasm)
   Genes: FOL1
   Note: MetaNetX ID curated (PR #220)

7. GTP cyclohydrolase I
   GTP + H2O => 7,8-dihydroneopterin 3'-triphosphate + formate + H+  (cytoplasm)
   Genes: FOL2

8. alkaline phosphatase (dihydroneopterin)
   7,8-dihydroneopterin 3'-triphosphate + 3 H2O => 7,8-dihydroneopterin + 2 H+ + 3 phosphate  (cytoplasm)
   Genes: PHO8
   Note: MetaNetX ID curated (PR #220)

9. dihydroneopterin triphosphate pyrophosphatase
   7,8-dihydroneopterin 3'-triphosphate + H2O => 7,8-dihydroneopterin 3'-phosphate + diphosphate + H+  (cytoplasm)

10. dihydroneopterin monophosphate dephosphorylase
   7,8-dihydroneopterin 3'-phosphate + H2O => 7,8-dihydroneopterin + phosphate  (cytoplasm)
   Genes: GET3
   Note: MetaNetX ID curated (PR #220)

Genes: ABZ1, ABZ2, PHO8, DFR1, FOL3, FOL1, GET3, FOL2

Subsystem: Folate biosynthesis